Pathway: Biosynthesis of secondary metabolites - Rubrobacter xylanophilus (part 3 of 3)
KEGG pathway rxy01110
Organism: Rubrobacter xylanophilus (Prokaryotes > Bacteria > Actinomycetota > Rubrobacter)
Projected from a reference pathway through KEGG orthologs, so not all of it need apply to this organism.

## Further reactions
- Links 1,2-Diacyl-sn-glycerol and Sulfoquinovosyldiacylglycerol. UDP-6-sulfoquinovose + 1,2-Diacyl-sn-glycerol <=> Sulfoquinovosyldiacylglycerol + UDP (R06867). Catalysed by sulfoquinovosyltransferase: Rxyl_1298.
- ADP <=> ATP. ATP + NDP <=> ADP + Nucleoside triphosphate (R00331, EC 2.7.4.6). Catalysed by nucleoside-diphosphate kinase: Rxyl_1532.
- N-Acetyl-L-glutamate 5-semialdehyde <=> N-Acetyl-L-glutamate 5-phosphate. N-Acetyl-L-glutamate 5-semialdehyde + Orthophosphate + NADP+ <=> N-Acetyl-L-glutamate 5-phosphate + NADPH + H+ (R03443, EC 1.2.1.38). Catalysed by N-acetyl-gamma-glutamyl-phosphate reductase: Rxyl_2885.
- sn-Glycerol 3-phosphate <=> Glycerone phosphate. sn-Glycerol 3-phosphate + FAD <=> Glycerone phosphate + FADH2 (R00848, EC 1.1.5.3). Catalysed by glycerol-3-phosphate dehydrogenase: Rxyl_1069.
- sn-Glycerol 3-phosphate <=> 1-Acyl-sn-glycerol 3-phosphate. Acyl phosphate + sn-Glycerol 3-phosphate <=> 1-Acyl-sn-glycerol 3-phosphate + Orthophosphate (R12241, EC 2.3.1.275). Catalysed by acyl phosphate:glycerol-3-phosphate acyltransferase: Rxyl_0390, Rxyl_2113.
- D-Ribulose 5-phosphate <=> D-Xylulose 5-phosphate (R01529, EC 5.1.3.1). Catalysed by ribulose-phosphate 3-epimerase: Rxyl_1363.
- 2-Polyprenyl-6-methoxy-1,4-benzoquinone <=> 2-Polyprenyl-3-methyl-6-methoxy-1,4-benzoquinone. 2-Polyprenyl-6-methoxy-1,4-benzoquinone + S-Adenosyl-L-methionine <=> 2-Polyprenyl-3-methyl-6-methoxy-1,4-benzoquinone + S-Adenosyl-L-homocysteine (R08774). Catalysed by demethylmenaquinone methyltransferase / 2-methoxy-6-polyprenyl-1,4-benzoquinol methylase: Rxyl_1973.
- D-Fructose 6-phosphate <=> D-Fructose 1,6-bisphosphate. ATP + D-Fructose 6-phosphate <=> ADP + D-Fructose 1,6-bisphosphate (R00756, EC 2.7.1.11). Catalysed by ATP-dependent phosphofructokinase / diphosphate-dependent phosphofructokinase: Rxyl_2082, Rxyl_2588.
- D-Fructose 1,6-bisphosphate <=> Glycerone phosphate + D-Glyceraldehyde 3-phosphate (R01068, EC 4.1.2.13). Catalysed by fructose-bisphosphate aldolase, class I: Rxyl_2541.
- D-Glyceraldehyde 3-phosphate <=> Glycerone phosphate (R01015, EC 5.3.1.1). Catalysed by triosephosphate isomerase (TIM): Rxyl_2003.
- D-Glyceraldehyde 3-phosphate <=> 3-Phospho-D-glyceroyl phosphate. D-Glyceraldehyde 3-phosphate + Orthophosphate + NAD+ <=> 3-Phospho-D-glyceroyl phosphate + NADH + H+ (R01061, EC 1.2.1.12). Catalysed by glyceraldehyde 3-phosphate dehydrogenase (phosphorylating): Rxyl_2005.
- D-Glyceraldehyde 3-phosphate + D-Fructose 6-phosphate <=> D-Erythrose 4-phosphate + D-Xylulose 5-phosphate. D-Fructose 6-phosphate + D-Glyceraldehyde 3-phosphate <=> D-Erythrose 4-phosphate + D-Xylulose 5-phosphate (R01067, EC 2.2.1.1). Catalysed by transketolase: Rxyl_0049.
- D-Glyceraldehyde 3-phosphate + Sedoheptulose 7-phosphate <=> D-Xylulose 5-phosphate + D-Ribose 5-phosphate. Sedoheptulose 7-phosphate + D-Glyceraldehyde 3-phosphate <=> D-Ribose 5-phosphate + D-Xylulose 5-phosphate (R01641, EC 2.2.1.1). Catalysed by transketolase: Rxyl_0049.
- D-Ribose 5-phosphate <=> 5-Phospho-alpha-D-ribose 1-diphosphate. ATP + D-Ribose 5-phosphate <=> AMP + 5-Phospho-alpha-D-ribose 1-diphosphate (R01049, EC 2.7.6.1). Catalysed by ribose-phosphate pyrophosphokinase: Rxyl_0895.
- D-Ribose 5-phosphate <=> D-Ribulose 5-phosphate (R01056, EC 5.3.1.6). Catalysed by ribose 5-phosphate isomerase A: Rxyl_0733.
- D-Glyceraldehyde 3-phosphate + Sedoheptulose 7-phosphate <=> D-Erythrose 4-phosphate + D-Fructose 6-phosphate. Sedoheptulose 7-phosphate + D-Glyceraldehyde 3-phosphate <=> D-Erythrose 4-phosphate + D-Fructose 6-phosphate (R08575, EC 2.2.1.2). Catalysed by transaldolase: Rxyl_0048.
- D-Fructose 6-phosphate <=> D-Fructose 1,6-bisphosphate. D-Fructose 1,6-bisphosphate + H2O <=> D-Fructose 6-phosphate + Orthophosphate (R00762, EC 3.1.3.11). Catalysed by fructose-1,6-bisphosphatase II: Rxyl_1656.
- D-Fructose 6-phosphate <=> D-Fructose 1,6-bisphosphate. Diphosphate + D-Fructose 6-phosphate <=> Orthophosphate + D-Fructose 1,6-bisphosphate (R00764, EC 2.7.1.90). Catalysed by ATP-dependent phosphofructokinase / diphosphate-dependent phosphofructokinase: Rxyl_2082, Rxyl_2588.
- L-2-Aminoadipate <=> 2-Oxoadipate. L-2-Aminoadipate + 2-Oxoglutarate <=> 2-Oxoadipate + L-Glutamate (R01939, EC 2.6.1.39). Catalysed by 2-aminoadipate transaminase: Rxyl_2328.
- 2-Oxoadipate <=> Glutaryl-CoA. 2-Oxoadipate + CoA + NAD+ <=> Glutaryl-CoA + CO2 + NADH + H+ (R01933, EC 1.2.1.-). Catalysed by dihydrolipoyl dehydrogenase: Rxyl_2549; 2-oxoglutarate dehydrogenase E2 component (dihydrolipoamide succinyltransferase): Rxyl_2534.
- Glutaryl-CoA <=> Crotonoyl-CoA. Glutaryl-CoA + Electron-transferring flavoprotein <=> Crotonoyl-CoA + Reduced electron-transferring flavoprotein + CO2 (R02488, EC 1.3.8.6). Catalysed by glutaryl-CoA dehydrogenase: Rxyl_0375, Rxyl_1746, Rxyl_1877, Rxyl_2061, Rxyl_2387, Rxyl_2455.
- Cephalosporin C <=> (7R)-7-(5-Carboxy-5-oxopentanoyl)aminocephalosporinate. Cephalosporin C + H2O + Oxygen <=> (7R)-7-(5-Carboxy-5-oxopentanoyl)aminocephalosporinate + Ammonia + Hydrogen peroxide (R07400, EC 1.4.3.3). Catalysed by D-amino-acid oxidase: Rxyl_0526.
- Indole <=> L-Tryptophan. L-Serine + Indole <=> L-Tryptophan + H2O (R00674, EC 4.2.1.20). Catalysed by tryptophan synthase alpha chain: Rxyl_2089; tryptophan synthase beta chain: Rxyl_2090; tryptophan synthase beta chain: Rxyl_0305.
- L-Arginine <=> Urea + L-Ornithine. L-Arginine + H2O <=> L-Ornithine + Urea (R00551, EC 3.5.3.1). Catalysed by arginase: Rxyl_1270.
- Agmatine <=> Putrescine. Agmatine + H2O <=> Putrescine + Urea (R01157, EC 3.5.3.11). Catalysed by agmatinase: Rxyl_2907.
- Propanoyl-CoA <=> (S)-Methylmalonyl-CoA. ATP + Propanoyl-CoA + HCO3- <=> ADP + Orthophosphate + (S)-Methylmalonyl-CoA (R01859, EC 6.4.1.3). Catalysed by acetyl-CoA/propionyl-CoA/long-chain acyl-CoA carboxylase, biotin carboxylase, biotin carboxyl carrier protein: Rxyl_2464.
- Prephenate <=> 3-(4-Hydroxyphenyl)pyruvate. Prephenate + NAD+ <=> 3-(4-Hydroxyphenyl)pyruvate + CO2 + NADH + H+ (R01728, EC 1.3.1.12). Catalysed by prephenate dehydrogenase: Rxyl_0725.
- Isocitrate <=> 2-Oxoglutarate. Isocitrate + NAD+ <=> 2-Oxoglutarate + CO2 + NADH + H+ (R00709, EC 1.1.1.41). Catalysed by isocitrate dehydrogenase (NAD+): Rxyl_1297, Rxyl_2072.
- (S)-Malate <=> Fumarate. (S)-Malate <=> Fumarate + H2O (R01082, EC 4.2.1.2). Catalysed by fumarate hydratase subunit alpha: Rxyl_2748; fumarate hydratase subunit beta: Rxyl_2749; fumarate hydratase, class II: Rxyl_2866.
- alpha-D-Glucose 6-phosphate <=> beta-D-Glucose 6-phosphate (R02739, EC 5.3.1.9). Catalysed by glucose-6-phosphate isomerase: Rxyl_2677.
- beta-D-Glucose 6-phosphate <=> D-Glucono-1,5-lactone 6-phosphate. beta-D-Glucose 6-phosphate + NADP+ <=> D-Glucono-1,5-lactone 6-phosphate + NADPH + H+ (R02736, EC 1.1.1.363, 1.1.1.49). Catalysed by glucose-6-phosphate 1-dehydrogenase: Rxyl_0051.
- D-Glucono-1,5-lactone 6-phosphate <=> 6-Phospho-D-gluconate. D-Glucono-1,5-lactone 6-phosphate + H2O <=> 6-Phospho-D-gluconate (R02035, EC 3.1.1.31). Catalysed by 6-phosphogluconolactonase: Rxyl_0053.
- 6-Phospho-D-gluconate <=> D-Ribulose 5-phosphate. 6-Phospho-D-gluconate + NADP+ <=> D-Ribulose 5-phosphate + CO2 + NADPH + H+ (R01528, EC 1.1.1.44). Catalysed by 6-phosphogluconate dehydrogenase: Rxyl_0050.
- 6-Phospho-D-gluconate <=> D-Ribulose 5-phosphate. 6-Phospho-D-gluconate + NAD+ <=> D-Ribulose 5-phosphate + CO2 + NADH + H+ (R10221, EC 1.1.1.343). Catalysed by 6-phosphogluconate dehydrogenase: Rxyl_0050.
- beta-D-Glucose 6-phosphate <=> D-Glucono-1,5-lactone 6-phosphate. beta-D-Glucose 6-phosphate + NAD+ <=> D-Glucono-1,5-lactone 6-phosphate + NADH + H+ (R10907, EC 1.1.1.363). Catalysed by glucose-6-phosphate 1-dehydrogenase: Rxyl_0051.
- alpha-D-Glucose 6-phosphate <=> beta-D-Fructose 6-phosphate (R02740, EC 5.3.1.9). Catalysed by glucose-6-phosphate isomerase: Rxyl_2677.
- alpha-D-Glucose 6-phosphate <=> D-Fructose 6-phosphate (R13199, EC 5.3.1.9). Catalysed by glucose-6-phosphate isomerase: Rxyl_2677.
- D-Glucose 6-phosphate <=> D-Glucose. ATP + D-Glucose <=> ADP + D-Glucose 6-phosphate (R00299, EC 2.7.1.2). Catalysed by glucokinase: Rxyl_0889.
- D-Gluconic acid <=> 6-Phospho-D-gluconate. ATP + D-Gluconic acid <=> ADP + 6-Phospho-D-gluconate (R01737, EC 2.7.1.12). Catalysed by gluconokinase: Rxyl_1675.
- D-Glucose 6-phosphate <=> D-Fructose 6-phosphate (R00771, EC 5.3.1.9). Catalysed by glucose-6-phosphate isomerase: Rxyl_2677.
- D-Glucose 6-phosphate <=> 1D-myo-Inositol 3-phosphate (R07324, EC 5.5.1.4). Catalysed by myo-inositol-1-phosphate synthase: Rxyl_0688, Rxyl_1213.
- 1D-myo-Inositol 3-phosphate <=> myo-Inositol. 1D-myo-Inositol 3-phosphate + H2O <=> myo-Inositol + Orthophosphate (R01187, EC 3.1.3.25). Catalysed by myo-inositol-1(or 4)-monophosphatase: Rxyl_1545, Rxyl_2307.
- myo-Inositol <=> 2,4,6/3,5-Pentahydroxycyclohexanone. myo-Inositol + NAD+ <=> 2,4,6/3,5-Pentahydroxycyclohexanone + NADH + H+ (R01183, EC 1.1.1.18). Catalysed by myo-inositol 2-dehydrogenase / D-chiro-inositol 1-dehydrogenase: Rxyl_1723, Rxyl_1727.
- Starch <=> D-Glucose 1-phosphate. Starch + Orthophosphate <=> Amylose + D-Glucose 1-phosphate (R02111, EC 2.4.1.1). Catalysed by glycogen phosphorylase: Rxyl_0301; 4-alpha-glucanotransferase: Rxyl_0251.
- Starch <=> Maltose + Dextrin. Starch <=> Dextrin + Maltose (R02112, EC 3.2.1.1). Catalysed by maltose alpha-D-glucosyltransferase / alpha-amylase: Rxyl_0315.
- Maltodextrin <=> Maltose. Maltodextrin + H2O <=> Maltose (R11262, EC 3.2.1.1). Catalysed by maltose alpha-D-glucosyltransferase / alpha-amylase: Rxyl_0315.
- L-Homoserine <=> O-Succinyl-L-homoserine. Succinyl-CoA + L-Homoserine <=> CoA + O-Succinyl-L-homoserine (R01777, EC 2.3.1.46). Catalysed by homoserine O-acetyltransferase/O-succinyltransferase: Rxyl_1089.
- Succinate <=> Succinyl-CoA. ATP + Succinate + CoA <=> ADP + Orthophosphate + Succinyl-CoA (R00405, EC 6.2.1.5). Catalysed by succinyl-CoA synthetase alpha subunit: Rxyl_1275; succinyl-CoA synthetase beta subunit: Rxyl_1276.
- Succinate <=> Fumarate. Quinone + Succinate <=> Hydroquinone + Fumarate (R02164, EC 1.3.5.1). Catalysed by succinate dehydrogenase flavoprotein subunit: Rxyl_0011; succinate dehydrogenase iron-sulfur subunit: Rxyl_0012.
- L-Threonine <=> Glycine. L-Threonine <=> Glycine + Acetaldehyde (R00751, EC 4.1.2.48). Catalysed by threonine aldolase: Rxyl_0796.
- Penicillin <=> 6-Aminopenicillanate. Penicillin + H2O <=> Carboxylate + 6-Aminopenicillanate (R02170, EC 3.5.1.11). Catalysed by penicillin G amidase: Rxyl_2001.
- Aminofructose 6-phosphate <=> Iminoerythrose 4-phosphate. Aminofructose 6-phosphate + D-Ribose 5-phosphate <=> Iminoerythrose 4-phosphate + Sedoheptulose 7-phosphate (R06590, EC 2.2.1.1). Catalysed by transketolase: Rxyl_0049.
- AMP <=> ADP. ATP + AMP <=> 2 ADP (R00127, EC 2.7.4.3). Catalysed by adenylate kinase: Rxyl_2134.
- IMP <=> 1-(5'-Phosphoribosyl)-5-formamido-4-imidazolecarboxamide. IMP + H2O <=> 1-(5'-Phosphoribosyl)-5-formamido-4-imidazolecarboxamide (R01127, EC 3.5.4.10). Catalysed by phosphoribosylaminoimidazolecarboxamide formyltransferase / IMP cyclohydrolase: Rxyl_1000.
- IMP <=> Xanthosine 5'-phosphate. IMP + NAD+ + H2O <=> Xanthosine 5'-phosphate + NADH + H+ (R01130, EC 1.1.1.205). Catalysed by IMP dehydrogenase: Rxyl_0815.
- Xanthosine 5'-phosphate <=> Xanthine. Xanthosine 5'-phosphate + Diphosphate <=> Xanthine + 5-Phospho-alpha-D-ribose 1-diphosphate (R02142, EC 2.4.2.8). Catalysed by hypoxanthine phosphoribosyltransferase: Rxyl_2186, Rxyl_2835.
- Xanthosine 5'-phosphate <=> Xanthosine. Xanthosine 5'-phosphate + H2O <=> Xanthosine + Orthophosphate (R02719, EC 3.1.3.5). Catalysed by 5'-nucleotidase: Rxyl_0306; 5'/3'-nucleotidase: Rxyl_2311.
- Xanthosine <=> Xanthine. Xanthosine + Orthophosphate <=> Xanthine + alpha-D-Ribose 1-phosphate (R02297, EC 2.4.2.1). Catalysed by purine-nucleoside phosphorylase: Rxyl_0606.
- L-Asparagine <=> L-Aspartate. L-Asparagine + H2O <=> L-Aspartate + Ammonia (R00485, EC 3.5.1.1). Catalysed by L-asparaginase: Rxyl_2741, Rxyl_2849.
- Sulfate <=> Adenylyl sulfate. ATP + Sulfate <=> Diphosphate + Adenylyl sulfate (R00529, EC 2.7.7.4). Catalysed by sulfate adenylyltransferase: Rxyl_0966.
- N-Acetylornithine <=> L-Ornithine. N-Acetylornithine + H2O <=> Acetate + L-Ornithine (R00669, EC 3.5.1.16). Catalysed by acetylornithine deacetylase: Rxyl_1036.
- Ethanol <=> Acetaldehyde. Ethanol + NAD+ <=> Acetaldehyde + NADH + H+ (R00754, EC 1.1.1.1). Catalysed by alcohol dehydrogenase, propanol-preferring: Rxyl_0056.
- 5-Phosphoribosylamine <=> 5-Phospho-alpha-D-ribose 1-diphosphate. 5-Phosphoribosylamine + Diphosphate + L-Glutamate <=> L-Glutamine + 5-Phospho-alpha-D-ribose 1-diphosphate + H2O (R01072, EC 2.4.2.14). Catalysed by amidophosphoribosyltransferase: Rxyl_0997.
- L-Leucine <=> 4-Methyl-2-oxopentanoate. L-Leucine + H2O + NAD+ <=> 4-Methyl-2-oxopentanoate + Ammonia + NADH + H+ (R01088, EC 1.4.1.9). Catalysed by leucine dehydrogenase: Rxyl_2467.
- L-Leucine <=> 4-Methyl-2-oxopentanoate. L-Leucine + 2-Oxoglutarate <=> 4-Methyl-2-oxopentanoate + L-Glutamate (R01090, EC 2.6.1.42). Catalysed by branched-chain amino acid aminotransferase: Rxyl_0760, Rxyl_3128.
- Butanoyl-CoA <=> Crotonoyl-CoA. Butanoyl-CoA + FAD <=> FADH2 + Crotonoyl-CoA (R01175, EC 1.3.8.7). Catalysed by acyl-CoA dehydrogenase: Rxyl_2418, Rxyl_2735.
- beta-D-Glucose <=> beta-D-Glucose 6-phosphate. ATP + beta-D-Glucose <=> ADP + beta-D-Glucose 6-phosphate (R01600, EC 2.7.1.2). Catalysed by glucokinase: Rxyl_0889.
- beta-D-Glucose <=> beta-D-Glucose 6-phosphate. Polyphosphate + beta-D-Glucose <=> Polyphosphate + beta-D-Glucose 6-phosphate (R02187, EC 2.7.1.63). Catalysed by polyphosphate glucokinase: Rxyl_1172.
- Apo-[acyl-carrier protein] <=> Acyl-carrier protein. CoA + Apo-[acyl-carrier protein] <=> Adenosine 3',5'-bisphosphate + Acyl-carrier protein (R01625, EC 2.7.8.7). Catalysed by holo-[acyl-carrier protein] synthase: Rxyl_0801.
- alpha-D-Glucose <=> alpha-D-Glucose 6-phosphate. ATP + alpha-D-Glucose <=> ADP + alpha-D-Glucose 6-phosphate (R01786, EC 2.7.1.2). Catalysed by glucokinase: Rxyl_0889.
- (S)-3-Hydroxybutanoyl-CoA <=> Acetoacetyl-CoA. (S)-3-Hydroxybutanoyl-CoA + NAD+ <=> Acetoacetyl-CoA + NADH + H+ (R01975, EC 1.1.1.35). Catalysed by 3-hydroxyacyl-CoA dehydrogenase / enoyl-CoA hydratase / 3-hydroxybutyryl-CoA epimerase: Rxyl_2453.
- alpha-D-Glucose <=> alpha-D-Glucose 6-phosphate. Polyphosphate + alpha-D-Glucose <=> Polyphosphate + alpha-D-Glucose 6-phosphate (R02189, EC 2.7.1.63). Catalysed by polyphosphate glucokinase: Rxyl_1172.
- N-Acetylornithine <=> N-Acetyl-L-glutamate 5-semialdehyde. N-Acetylornithine + 2-Oxoglutarate <=> N-Acetyl-L-glutamate 5-semialdehyde + L-Glutamate (R02283, EC 2.6.1.11). Catalysed by acetylornithine/N-succinyldiaminopimelate aminotransferase: Rxyl_2888.
- Prunasin <=> Mandelonitrile. Prunasin + H2O <=> Mandelonitrile + D-Glucose (R02558, EC 3.2.1.21). Catalysed by beta-glucosidase: Rxyl_2046.
- Long-chain acyl-CoA <=> Long-chain alcohol. Long-chain acyl-CoA + 2 NADPH + 2 H+ <=> Long-chain alcohol + 2 NADP+ + CoA (R10104, EC 1.2.1.84). Catalysed by alcohol-forming fatty acyl-CoA reductase: Rxyl_2112.
- (R,R)-Butane-2,3-diol <=> (R)-Acetoin. (R,R)-Butane-2,3-diol + NAD+ <=> (R)-Acetoin + NADH + H+ (R02946, EC 1.1.1.4). Catalysed by (R,R)-butanediol dehydrogenase / meso-butanediol dehydrogenase / diacetyl reductase: Rxyl_3010.
- Prunasin <=> Amygdalin. Prunasin + D-Glucose <=> Amygdalin + H2O (R02985, EC 3.2.1.21). Catalysed by beta-glucosidase: Rxyl_2046.
- (S)-3-Hydroxybutanoyl-CoA <=> Crotonoyl-CoA. (S)-3-Hydroxybutanoyl-CoA <=> Crotonoyl-CoA + H2O (R03026, EC 4.2.1.150, 4.2.1.17). Catalysed by short-chain-enoyl-CoA hydratase: Rxyl_0372, Rxyl_1841, Rxyl_2368; 3-hydroxyacyl-CoA dehydrogenase / enoyl-CoA hydratase / 3-hydroxybutyryl-CoA epimerase: Rxyl_2453.
- (S)-2-Methylbutanoyl-CoA <=> 2-Methylbut-2-enoyl-CoA. (S)-2-Methylbutanoyl-CoA + Acceptor <=> 2-Methylbut-2-enoyl-CoA + Reduced acceptor (R03172, EC 1.3.8.5, 1.3.8.7). Catalysed by acyl-CoA dehydrogenase: Rxyl_2418, Rxyl_2735; short-chain 2-methylacyl-CoA dehydrogenase: Rxyl_1707.
- Links (S)-2-Methylbutanoyl-CoA and CoA. (S)-2-Methylbutanoyl-CoA + Enzyme N6-(dihydrolipoyl)lysine <=> CoA + [Dihydrolipoyllysine-residue (2-methylpropanoyl)transferase] S-(2-methylbutanoyl)dihydrolipoyllysine (R03174, EC 2.3.1.168). Catalysed by 2-oxoisovalerate dehydrogenase E2 component (dihydrolipoyl transacylase): Rxyl_2478.
- 5-Phosphoribosylamine <=> 5'-Phosphoribosylglycinamide. ATP + 5-Phosphoribosylamine + Glycine <=> ADP + Orthophosphate + 5'-Phosphoribosylglycinamide (R04144, EC 6.3.4.13). Catalysed by phosphoribosylamine---glycine ligase: Rxyl_0991.
- 5'-Phosphoribosylglycinamide <=> 5'-Phosphoribosyl-N-formylglycinamide. 10-Formyltetrahydrofolate + 5'-Phosphoribosylglycinamide <=> Tetrahydrofolate + 5'-Phosphoribosyl-N-formylglycinamide (R04325, EC 2.1.2.2). Catalysed by phosphoribosylglycinamide formyltransferase 1: Rxyl_0999.
- 5'-Phosphoribosyl-N-formylglycinamide <=> 2-(Formamido)-N1-(5'-phosphoribosyl)acetamidine. ATP + 5'-Phosphoribosyl-N-formylglycinamide + L-Glutamine + H2O <=> ADP + Orthophosphate + 2-(Formamido)-N1-(5'-phosphoribosyl)acetamidine + L-Glutamate (R04463, EC 6.3.5.3). Catalysed by phosphoribosylformylglycinamidine synthase subunit PurS: Rxyl_0994; phosphoribosylformylglycinamidine synthase subunit PurQ / glutaminase: Rxyl_0995; phosphoribosylformylglycinamidine synthase subunit PurL: Rxyl_0996.
- 2-(Formamido)-N1-(5'-phosphoribosyl)acetamidine <=> Aminoimidazole ribotide. ATP + 2-(Formamido)-N1-(5'-phosphoribosyl)acetamidine <=> ADP + Orthophosphate + Aminoimidazole ribotide (R04208, EC 6.3.3.1). Catalysed by phosphoribosylformylglycinamidine cyclo-ligase: Rxyl_0998.
- Aminoimidazole ribotide <=> 5-Carboxyamino-1-(5-phospho-D-ribosyl)imidazole. ATP + Aminoimidazole ribotide + HCO3- <=> ADP + Orthophosphate + 5-Carboxyamino-1-(5-phospho-D-ribosyl)imidazole (R07404, EC 6.3.4.18). Catalysed by 5-(carboxyamino)imidazole ribonucleotide synthase: Rxyl_0254.
- 5-Carboxyamino-1-(5-phospho-D-ribosyl)imidazole <=> 1-(5-Phospho-D-ribosyl)-5-amino-4-imidazolecarboxylate (R07405, EC 5.4.99.18). Catalysed by 5-(carboxyamino)imidazole ribonucleotide mutase: Rxyl_0253.
- 1-(5-Phospho-D-ribosyl)-5-amino-4-imidazolecarboxylate <=> 1-(5'-Phosphoribosyl)-5-amino-4-(N-succinocarboxamide)-imidazole. ATP + 1-(5-Phospho-D-ribosyl)-5-amino-4-imidazolecarboxylate + L-Aspartate <=> ADP + Orthophosphate + 1-(5'-Phosphoribosyl)-5-amino-4-(N-succinocarboxamide)-imidazole (R04591, EC 6.3.2.6). Catalysed by phosphoribosylaminoimidazole-succinocarboxamide synthase: Rxyl_0993.
- 1-(5'-Phosphoribosyl)-5-amino-4-(N-succinocarboxamide)-imidazole <=> 1-(5'-Phosphoribosyl)-5-amino-4-imidazolecarboxamide. 1-(5'-Phosphoribosyl)-5-amino-4-(N-succinocarboxamide)-imidazole <=> Fumarate + 1-(5'-Phosphoribosyl)-5-amino-4-imidazolecarboxamide (R04559, EC 4.3.2.2). Catalysed by adenylosuccinate lyase: Rxyl_0992.
- 1-(5'-Phosphoribosyl)-5-amino-4-imidazolecarboxamide <=> 1-(5'-Phosphoribosyl)-5-formamido-4-imidazolecarboxamide. 10-Formyltetrahydrofolate + 1-(5'-Phosphoribosyl)-5-amino-4-imidazolecarboxamide <=> Tetrahydrofolate + 1-(5'-Phosphoribosyl)-5-formamido-4-imidazolecarboxamide (R04560, EC 2.1.2.3). Catalysed by phosphoribosylaminoimidazolecarboxamide formyltransferase / IMP cyclohydrolase: Rxyl_1000.
- (2S,3S)-3-Hydroxy-2-methylbutanoyl-CoA <=> 2-Methylacetoacetyl-CoA. (2S,3S)-3-Hydroxy-2-methylbutanoyl-CoA + NAD+ <=> 2-Methylacetoacetyl-CoA + NADH + H+ (R04203, EC 1.1.1.35). Catalysed by 3-hydroxyacyl-CoA dehydrogenase / enoyl-CoA hydratase / 3-hydroxybutyryl-CoA epimerase: Rxyl_2453.
- (2S,3S)-3-Hydroxy-2-methylbutanoyl-CoA <=> 2-Methylbut-2-enoyl-CoA. (2S,3S)-3-Hydroxy-2-methylbutanoyl-CoA <=> 2-Methylbut-2-enoyl-CoA + H2O (R04204, EC 4.2.1.17). Catalysed by 3-hydroxyacyl-CoA dehydrogenase / enoyl-CoA hydratase / 3-hydroxybutyryl-CoA epimerase: Rxyl_2453.
- 2-Octaprenyl-6-methoxy-1,4-benzoquinone <=> 2-Octaprenyl-3-methyl-6-methoxy-1,4-benzoquinone. 2-Octaprenyl-6-methoxy-1,4-benzoquinone + S-Adenosyl-L-methionine <=> 2-Octaprenyl-3-methyl-6-methoxy-1,4-benzoquinone + S-Adenosyl-L-homocysteine (R04990). Catalysed by demethylmenaquinone methyltransferase / 2-methoxy-6-polyprenyl-1,4-benzoquinol methylase: Rxyl_1973.
- Chlorophyllide <=> Protochlorophyllide. Chlorophyllide + Oxidized ferredoxin + 2 ADP + 2 Orthophosphate <=> Protochlorophyllide + Reduced ferredoxin + 2 ATP + 2 H2O (R06282, EC 1.3.7.7). Catalysed by light-independent protochlorophyllide reductase subunit N: Rxyl_0605; light-independent protochlorophyllide reductase subunit B: Rxyl_0604.
- Diplopterol <=> Squalene. Squalene + H2O <=> Diplopterol (R07323, EC 4.2.1.129). Catalysed by squalene-hopene/tetraprenyl-beta-curcumene cyclase: Rxyl_2756.
- meso-2,3-Butanediol <=> (S)-Acetoin. meso-2,3-Butanediol + NAD+ <=> (S)-Acetoin + NADH + H+ (R10504, EC 1.1.1.-). Catalysed by (R,R)-butanediol dehydrogenase / meso-butanediol dehydrogenase / diacetyl reductase: Rxyl_3010.
- Very-long-chain acyl-CoA <=> Very-long-chain alpha-carboxyacyl-CoA. ATP + Very-long-chain acyl-CoA + HCO3- <=> ADP + Orthophosphate + Very-long-chain alpha-carboxyacyl-CoA (R13256, EC 6.4.1.-). Catalysed by acetyl-CoA/propionyl-CoA/long-chain acyl-CoA carboxylase, biotin carboxylase, biotin carboxyl carrier protein: Rxyl_2464.
- Links Very-long-chain acyl-[acyl-carrier protein] and Very-long-chain trans-2-enoyl-[acyl-carrier protein]. Very-long-chain acyl-[acyl-carrier protein] + NAD+ <=> Very-long-chain trans-2-enoyl-[acyl-carrier protein] + NADH + H+ (R13265, EC 1.3.1.118). Catalysed by meromycolic acid enoyl-[acyl-carrier protein] reductase: Rxyl_0853.
- D-Fructose <=> D-Fructose 6-phosphate. ATP + D-Fructose <=> ADP + D-Fructose 6-phosphate (R00760, EC 2.7.1.4). Catalysed by fructokinase: Rxyl_2594.
- Sucrose <=> D-Fructose. Sucrose + H2O <=> D-Fructose + D-Glucose (R00801, EC 3.2.1.20). Catalysed by alpha-glucosidase: Rxyl_2099, Rxyl_3169.
- UDP-glucose <=> alpha,alpha'-Trehalose 6-phosphate. UDP-glucose + alpha-D-Glucose 6-phosphate <=> UDP + alpha,alpha'-Trehalose 6-phosphate (R02737, EC 2.4.1.15). Catalysed by trehalose 6-phosphate synthase: Rxyl_2972.
- alpha,alpha'-Trehalose 6-phosphate <=> alpha,alpha-Trehalose. alpha,alpha'-Trehalose 6-phosphate + H2O <=> alpha,alpha-Trehalose + Orthophosphate (R02778, EC 3.1.3.12). Catalysed by trehalose 6-phosphate phosphatase: Rxyl_2971.
- Links UDP-glucose and UDP-6-sulfoquinovose. UDP-glucose + Sulfite <=> UDP-6-sulfoquinovose + H2O (R05775, EC 3.13.1.1). Catalysed by UDP-sulfoquinovose synthase: Rxyl_1240.
- (S)-3-Methyl-2-oxopentanoic acid + Enzyme N6-(lipoyl)lysine <=> [Dihydrolipoyllysine-residue (2-methylpropanoyl)transferase] S-(2-methylbutanoyl)dihydrolipoyllysine + CO2 (R04225, EC 1.2.4.4). Catalysed by 2-oxoisovalerate dehydrogenase E1 component subunit alpha: Rxyl_2480; 2-oxoisovalerate dehydrogenase E1 component subunit beta: Rxyl_2479.
- Prephytoene diphosphate <=> all-trans-Phytoene + Diphosphate (R07270, EC 2.5.1.32). Catalysed by 15-cis-phytoene synthase: Rxyl_0844.
- Enzyme N6-(dihydrolipoyl)lysine + NAD+ <=> Enzyme N6-(lipoyl)lysine + NADH + H+ (R07618, EC 1.8.1.4). Catalysed by dihydrolipoyl dehydrogenase: Rxyl_2549.
- Long-chain acyl-[acyl-carrier protein] + NAD+ <=> Long-chain trans-2-enoyl-[acyl-carrier protein] + NADH + H+ (R13261, EC 1.3.1.118). Catalysed by meromycolic acid enoyl-[acyl-carrier protein] reductase: Rxyl_0853.

## Other genes on the map
- Rxyl_1377: phosphate:acyl-[acyl carrier protein] acyltransferase [K03621; EC 2.3.1.274]

## Modules complete in this genome
- Lysine biosynthesis, DAP aminotransferase pathway, aspartate => lysine (M00527)
- Shikimate pathway, phosphoenolpyruvate + erythrose-4P => chorismate (M00022)
- Tryptophan biosynthesis, chorismate => tryptophan (M00023)
- C10-C20 isoprenoid biosynthesis, bacteria (M00364)
- Histidine biosynthesis, PRPP => histidine (M00026)
- Glyoxylate cycle (M00012)
- Threonine biosynthesis, aspartate => homoserine => threonine (M00018)
- Lycopene biosynthesis, geranylgeranyl-PP => lycopene (M00097)
- Leucine biosynthesis, 2-oxoisovalerate => 2-oxoisocaproate (M00432)
- dTDP-L-Rha biosynthesis, Glc-1P => dTDP-L-Rha (M00793)

## Related pathways
- Glycolysis / Gluconeogenesis; Citrate cycle (TCA cycle); Pentose phosphate pathway; Ascorbate and aldarate metabolism; Ubiquinone and other terpenoid-quinone biosynthesis; Arginine biosynthesis; Purine metabolism; Alanine, aspartate and glutamate metabolism; Glycine, serine and threonine metabolism; Monobactam biosynthesis; Cysteine and methionine metabolism; Valine, leucine and isoleucine degradation; Valine, leucine and isoleucine biosynthesis; Lysine biosynthesis; Penicillin and cephalosporin biosynthesis; Histidine metabolism; Tryptophan metabolism; Phenylalanine, tyrosine and tryptophan biosynthesis; Novobiocin biosynthesis; Cyanoamino acid metabolism; Starch and sucrose metabolism; Streptomycin biosynthesis; Polyketide sugar unit biosynthesis; Acarbose and validamycin biosynthesis; Glycerophospholipid metabolism; alpha-Linolenic acid metabolism; Glyoxylate and dicarboxylate metabolism; Butanoate metabolism; Riboflavin metabolism; Pantothenate and CoA biosynthesis; Porphyrin metabolism; Terpenoid backbone biosynthesis; Carotenoid biosynthesis; Sesquiterpenoid and triterpenoid biosynthesis; Biosynthesis of various plant secondary metabolites; Biosynthesis of vancomycin group antibiotics; Biosynthesis of type II polyketide products; Biosynthesis of enediyne antibiotics
